Exchange and demand reactions in Pseudomonas putida KT2440
Subsystem of Pseudomonas_SEED_model (Devlin-Moyer/macaw), a genome-scale metabolic model of Pseudomonas putida KT2440. It holds 127 reactions.

Boundary reactions, extracellular_0, both ways: H+; Fumarate; Nitrite; Urea; Succinate; L-methionine R-oxide; Pb; Glycine; ARSENOBETAINE; L-alanylglycine; ala-L-Thr-L; PPi; ala-L-glu-L; Salicin; L-Proline; Na+; Cd2+; Cbl; GLUM; D-Fructose; H2O; L-Glutamate; Ubiquinone-8; Ubiquinol-8; Cu2+; Glycerol-3-phosphate; L-Leucine; D-Mannitol; Cys-Gly; (R)-3-Hydroxybutanoate; NH3; L-Arginine; Ornithine; hexanesulfonate; Maltose; Nicotinamide ribonucleotide; Glycerol; Gly-Met; Phosphate; GABA; L-Methionine; Zn2+; Palmitate; ala-L-asp-L; Sucrose; L-Isoleucine; ethanesulfonate; Dulcose; Taurine; Gly-Phe; D-Serine; Spermidine; L-Serine; D-Methionine; N-Acetyl-D-glucosamine; L-Alanine; Gly-Cys; Ursin; Putrescine; Glucuronate; XAN; Gly-Gln; Allantoin; Sorbitol; D-Galacturonate; D-Alanine; Cytosine; L-Aspartate; Mg; K+; D-Mannose; Thiamin; Thyminose; L-Lactate; Arsenate; Isethionate; butanesulfonate; L-Tryptophan; Gly-Tyr; Sulfate; fe3; BET; Myristic acid; Co2+; L-Methionine S-oxide; Hg2+; Ala-Leu; Aminoethanol; L-Cysteate; gly-asp-L; D-Glucose; Nitrate; MOPS; TRHL; D-Ribose; HYXN; Sulfoacetate; gly-pro-L; H2S2O3; Gly-Leu; Cyanate; L-Tyrosine; O2; Choline; gly-glu-L; L-Valine; methanesulfonate; Ala-Gln; Uracil; Arsenite; met-L-ala-L; gly-asn-L; ocdca; Ala-His; L-Phenylalanine; L-Malate; L-Lysine; CO2; Ca2+; Heme; Cl-; Folate; Menaquinone 7; Mn2+.
Boundary reactions, cytosol_0, both ways: glycogen(n-1); S-Adenosyl-4-methylthio-2-oxobutanoate; Biomass.